A KEGG organism pathway
Organism: Helicobacter cinaedi CCUG 18818 = ATCC BAA-847 (Prokaryotes > Bacteria > Campylobacterota > Helicobacter)
Projected from a reference pathway through KEGG orthologs, so not all of it need apply to this organism.

## Reaction sequence 1 (genes listed for only part of it)
(1) Oxaloacetate => Phosphoenolpyruvate. Reaction R00431 or R00726 or R00341. No gene is listed for this step.
(2) Phosphoenolpyruvate <=> 2-Phospho-D-glycerate. 2-Phospho-D-glycerate <=> Phosphoenolpyruvate + H2O (R00658, EC 4.2.1.11). Catalysed by enolase 1/2/3: eno (HCBAA847_0259).
(3) 2-Phospho-D-glycerate <=> 3-Phospho-D-glycerate (R01518, EC 5.4.2.12). Catalysed by 2,3-bisphosphoglycerate-independent phosphoglycerate mutase: pgm (HCBAA847_0034).
(4) 3-Phospho-D-glycerate <=> 3-Phospho-D-glyceroyl phosphate. ATP + 3-Phospho-D-glycerate <=> ADP + 3-Phospho-D-glyceroyl phosphate (R01512, EC 2.7.2.3). Catalysed by phosphoglycerate kinase: pgk (HCBAA847_0562).
(5) 3-Phospho-D-glyceroyl phosphate <=> D-Glyceraldehyde 3-phosphate. D-Glyceraldehyde 3-phosphate + Orthophosphate + NAD+ <=> 3-Phospho-D-glyceroyl phosphate + NADH + H+ (R01061, EC 1.2.1.12). Catalysed by glyceraldehyde 3-phosphate dehydrogenase (phosphorylating): gap_1 (HCBAA847_0004), HCBAA847_1717.
(6) D-Glyceraldehyde 3-phosphate <=> Glycerone phosphate (R01015, EC 5.3.1.1). Catalysed by triosephosphate isomerase (TIM): tpiA (HCBAA847_2189).
(7) Glycerone phosphate + D-Glyceraldehyde 3-phosphate <=> D-Fructose 1,6-bisphosphate. D-Fructose 1,6-bisphosphate <=> Glycerone phosphate + D-Glyceraldehyde 3-phosphate (R01068, EC 4.1.2.13). Catalysed by fructose-bisphosphate aldolase, class II: fba (HCBAA847_0736).
(8) D-Fructose 1,6-bisphosphate => D-Fructose 6-phosphate. D-Fructose 1,6-bisphosphate + H2O <=> D-Fructose 6-phosphate + Orthophosphate (R00762, EC 3.1.3.11). Catalysed by fructose-1,6-bisphosphatase I: fbp (HCBAA847_0446).

## Further reactions
alpha-D-Glucose 6-phosphate <=> D-Fructose 6-phosphate (R13199, EC 5.3.1.9). Catalysed by glucose-6-phosphate isomerase: pgi (HCBAA847_1716).
Pyruvate <=> Acetyl-CoA. 2 Reduced ferredoxin + Acetyl-CoA + CO2 + 2 H+ <=> 2 Oxidized ferredoxin + Pyruvate + CoA (R01196, EC 1.2.7.11). Catalysed by 2-oxoglutarate/2-oxoacid ferredoxin oxidoreductase subunit alpha: oorA (HCBAA847_1813); 2-oxoglutarate/2-oxoacid ferredoxin oxidoreductase subunit beta: oorB (HCBAA847_1814).
alpha-D-Glucose 6-phosphate <=> beta-D-Glucose 6-phosphate (R02739, EC 5.3.1.9). Catalysed by glucose-6-phosphate isomerase: pgi.
alpha-D-Glucose 6-phosphate <=> beta-D-Fructose 6-phosphate (R02740, EC 5.3.1.9). Catalysed by glucose-6-phosphate isomerase: pgi.
Pyruvate <=> Phosphoenolpyruvate. ATP + Pyruvate + H2O <=> AMP + Phosphoenolpyruvate + Orthophosphate (R00199, EC 2.7.9.2). Catalysed by pyruvate, water dikinase: ppsA (HCBAA847_1053).
Ethanol <=> Acetaldehyde. Ethanol + NADP+ <=> Acetaldehyde + NADPH + H+ (R00746, EC 1.1.1.2). Catalysed by alcohol dehydrogenase (NADP+): HCBAA847_0027.
D-Glucose 1-phosphate <=> alpha-D-Glucose 6-phosphate (R00959, EC 5.4.2.2). Catalysed by phosphomannomutase / phosphoglucomutase: glmM_1 (HCBAA847_0326).

This pathway is Glycolysis / Gluconeogenesis - Helicobacter cinaedi CCUG 18818 = ATCC BAA-847.
KEGG pathway hcb00010
Class: Metabolism > Carbohydrate metabolism

## Modules complete in this genome
Pyruvate oxidation, pyruvate => acetyl-CoA (M00307)
